One subsystem of AGORA2 Enterococcus faecium UAA944, a genome-scale metabolic model of Enterococcus faecium UAA944, version 2.01: 6 reactions.

reaction | equation | compartment | EC | gene rule | PMID
Cobinamide adenyltransferase | ATP + Cobinamide + H+ <=> Adenosyl cobinamide + triphosphate(5-) | cytosol | 2.5.1.17 | - | -
Adenosyl cobinamide kinase | Adenosyl cobinamide + ATP => Adenosyl cobinamide phosphate + ADP + H+ | cytosol | 2.7.1.156 | - | -
Adenosyl cobinamide phosphate guanyltransferase | Adenosyl cobinamide phosphate + GTP + H+ => Adenosine-GDP-cobinamide + Diphosphate | cytosol | 2.7.1.156 | - | -
Adenosylcobalamin 5-phosphate synthase | Adenosine-GDP-cobinamide + N1-(alpha-D-ribosyl)-5,6-dimethylbenzimidazole => Adenosylcobalamin + GMP + H+ | cytosol | 3.1.3.73 | - | -
Oxygen Independent coproporphyrinogen-III oxidase | 2 S-Adenosyl-L-methionine + Coproporphyrinogen III => 2 CO2 + 2 5-Deoxyadenosine + 2 L-methionine + Protoporphyrinogen IX | cytosol | 1.3.99.22 | - | -
alpha-ribazole 5-phosphate phosphatase | N1-(5-Phospho-alpha-D-ribosyl)-5,6-dimethylbenzimidazole + H2O => phosphate + N1-(alpha-D-ribosyl)-5,6-dimethylbenzimidazole | cytosol | 3.1.3.- | - | -

Subsystem: Vitamin B12 metabolism